Cardiolipin Biosynthesis CL(22:5(7Z,10Z,13Z,16Z,19Z)/22:5(7Z,10Z,13Z,16Z,19Z)/18:1(9Z)/20:2(11Z,14Z)) (SMP0342237)

Organism: Mus musculus
Category: Metabolite Pathway / Metabolic

Summary
Cardiolipin (CL) is an important component of the inner mitochondrial membrane where it constitutes about 20% of the total lipid composition. It is essential for the optimal function of numerous enzymes that are involved in mitochondrial energy metabolism (Wikipedia). Cardiolipin biosynthesis occurs mainly in the mitochondria, but there also exists an alternative synthesis route for CDP-diacylglycerol that takes place in the endoplasmic reticulum. This second route may supplement this pathway. All membrane-localized enzymes are coloured dark green in the image. First, dihydroxyacetone phosphate (or glycerone phosphate) from glycolysis is used by the cytosolic enzyme glycerol-3-phosphate dehydrogenase [NAD(+)] to synthesize sn-glycerol 3-phosphate. Second, the mitochondrial outer membrane enzyme glycerol-3-phosphate acyltransferase esterifies an acyl-group to the sn-1 position of sn-glycerol 3-phosphate to form 1-acyl-sn-glycerol 3-phosphate (lysophosphatidic acid or LPA). Third, the enzyme 1-acyl-sn-glycerol-3-phosphate acyltransferase converts LPA into phosphatidic acid (PA or 1,2-diacyl-sn-glycerol 3-phosphate) by esterifying an acyl-group to the sn-2 position of the glycerol backbone. PA is then transferred to the inner mitochondrial membrane to continue cardiolipin synthesis. Fourth, magnesium-dependent phosphatidate cytidylyltransferase catalyzes the conversion of PA into CDP-diacylglycerol. Fifth, CDP-diacylglycerol--glycerol-3-phosphate 3-phosphatidyltransferase synthesizes phosphatidylglycerophosphate (PGP). Sixth, phosphatidylglycerophosphatase and protein-tyrosine phosphatase dephosphorylates PGP to form phosphatidylglycerol (PG). Last, cardiolipin synthase catalyzes the synthesis of cardiolipin by transferring a phosphatidyl group from a second CDP-diacylglycerol to PG. It requires a divalent metal cation cofactor.

References
PMID 3027100, PMID 3755721, PMID 3015943, PMID 1721057, PMID 16682971, PMID 16141072